folate transformations I in an organism or community that the file does not name
Subsystem of Coproplasma_stercorigallinarum_corn_gapFilled_adapted (ParkinsonLab/Chicken_microbiome), a genome-scale metabolic model of an organism or community that the file does not name. It holds 3 reactions and 2 genes.

1. Formate:tetrahydrofolate ligase (ADP-forming), EC 6.3.4.3
   ATP + Formate + Tetrahydrofolate → ADP + Phosphate + 10-Formyltetrahydrofolate  (cytosol)
   Genes: k141_286_1636_3285

2. 5,10-Methylenetetrahydrofolate:glycine hydroxymethyltransferase, EC 2.1.2.1
   H2O + Glycine + 5-10-Methylenetetrahydrofolate ⇌ L-Serine + Tetrahydrofolate  (cytosol)
   Genes: k141_714_119_1351

3. 5,10-methylenetetrahydromethanopterin:glycine hydroxymethyltransferase, EC 2.1.2.1
   L-Serine + H4MPT → H2O + Glycine + 5,10-Methylenetetrahydromethanopterin  (cytosol)
   Genes: k141_714_119_1351 Closed in the default model.

Genes: k141_286_1636_3285, k141_714_119_1351